output_orthofinder_from_CFT073 (PaulineGHG/aucomana), a genome-scale metabolic model of an organism or community that the file does not name: subsystems with one or two reactions (part 3 of 5)

Escherichia coli serotype O:169 O antigen biosynthesis
1. Undecaprenyl-phosphate alpha-N-acetylglucosaminyltransferase
   UDP-N-acetyl-α-D-glucosamine + di-trans,octa-cis-undecaprenyl phosphate → α-D-GlcNAc-PP-Und + UMP  (cytosol)
   Genes: UTI89_C4340

Escherichia coli serotype O:149/Shigella boydii serotype O1 O antigen biosynthesis
1. Undecaprenyl-phosphate alpha-N-acetylglucosaminyltransferase
   UDP-N-acetyl-α-D-glucosamine + di-trans,octa-cis-undecaprenyl phosphate → α-D-GlcNAc-PP-Und + UMP  (cytosol)
   Genes: UTI89_C4340

Escherichia coli serotype O:9a O antigen biosynthesis
1. Undecaprenyl-phosphate alpha-N-acetylglucosaminyltransferase
   UDP-N-acetyl-α-D-glucosamine + di-trans,octa-cis-undecaprenyl phosphate → α-D-GlcNAc-PP-Und + UMP  (cytosol)
   Genes: UTI89_C4340

Escherichia coli serotype O:21/Salmonella enterica serotype O:38 O antigen biosynthesis
1. Undecaprenyl-phosphate alpha-N-acetylglucosaminyltransferase
   UDP-N-acetyl-α-D-glucosamine + di-trans,octa-cis-undecaprenyl phosphate → α-D-GlcNAc-PP-Und + UMP  (cytosol)
   Genes: UTI89_C4340

Escherichia coli serotype O:51/Salmonella enterica serotype O:57 O antigen biosynthesis
1. Undecaprenyl-phosphate alpha-N-acetylglucosaminyltransferase
   UDP-N-acetyl-α-D-glucosamine + di-trans,octa-cis-undecaprenyl phosphate → α-D-GlcNAc-PP-Und + UMP  (cytosol)
   Genes: UTI89_C4340

Escherichia coli serotype O:8 O antigen biosynthesis
1. Undecaprenyl-phosphate alpha-N-acetylglucosaminyltransferase
   UDP-N-acetyl-α-D-glucosamine + di-trans,octa-cis-undecaprenyl phosphate → α-D-GlcNAc-PP-Und + UMP  (cytosol)
   Genes: UTI89_C4340

Escherichia coli serotype O:56 O antigen biosynthesis
1. Undecaprenyl-phosphate alpha-N-acetylglucosaminyltransferase
   UDP-N-acetyl-α-D-glucosamine + di-trans,octa-cis-undecaprenyl phosphate → α-D-GlcNAc-PP-Und + UMP  (cytosol)
   Genes: UTI89_C4340

Escherichia coli serotype O:128 O antigen biosynthesis
1. Undecaprenyl-phosphate alpha-N-acetylglucosaminyltransferase
   UDP-N-acetyl-α-D-glucosamine + di-trans,octa-cis-undecaprenyl phosphate → α-D-GlcNAc-PP-Und + UMP  (cytosol)
   Genes: UTI89_C4340

Escherichia coli serotype O:152 O antigen biosynthesis
1. Undecaprenyl-phosphate alpha-N-acetylglucosaminyltransferase
   UDP-N-acetyl-α-D-glucosamine + di-trans,octa-cis-undecaprenyl phosphate → α-D-GlcNAc-PP-Und + UMP  (cytosol)
   Genes: UTI89_C4340

Escherichia coli serotype O:157/Salmonella enterica serotype O:30 O antigen biosynthesis
1. Undecaprenyl-phosphate alpha-N-acetylglucosaminyltransferase
   UDP-N-acetyl-α-D-glucosamine + di-trans,octa-cis-undecaprenyl phosphate → α-D-GlcNAc-PP-Und + UMP  (cytosol)
   Genes: UTI89_C4340

Salmonella enterica serotype O:13 O antigen biosynthesis
1. Undecaprenyl-phosphate alpha-N-acetylglucosaminyltransferase
   UDP-N-acetyl-α-D-glucosamine + di-trans,octa-cis-undecaprenyl phosphate → α-D-GlcNAc-PP-Und + UMP  (cytosol)
   Genes: UTI89_C4340

Escherichia coli serotype O:49 O antigen biosynthesis
1. Undecaprenyl-phosphate alpha-N-acetylglucosaminyltransferase
   UDP-N-acetyl-α-D-glucosamine + di-trans,octa-cis-undecaprenyl phosphate → α-D-GlcNAc-PP-Und + UMP  (cytosol)
   Genes: UTI89_C4340

Escherichia coli serotype O:50 O antigen biosynthesis
1. Undecaprenyl-phosphate alpha-N-acetylglucosaminyltransferase
   UDP-N-acetyl-α-D-glucosamine + di-trans,octa-cis-undecaprenyl phosphate → α-D-GlcNAc-PP-Und + UMP  (cytosol)
   Genes: UTI89_C4340

Escherichia coli serotype O:7 O antigen biosynthesis
1. Undecaprenyl-phosphate alpha-N-acetylglucosaminyltransferase
   UDP-N-acetyl-α-D-glucosamine + di-trans,octa-cis-undecaprenyl phosphate → α-D-GlcNAc-PP-Und + UMP  (cytosol)
   Genes: UTI89_C4340

Escherichia coli serotype O:1B/Salmonella enterica serotype O:42 O antigen biosynthesis
1. Undecaprenyl-phosphate alpha-N-acetylglucosaminyltransferase
   UDP-N-acetyl-α-D-glucosamine + di-trans,octa-cis-undecaprenyl phosphate → α-D-GlcNAc-PP-Und + UMP  (cytosol)
   Genes: UTI89_C4340
2. UDP-N-acetylglucosamine 2-epimerase
   UDP-N-acetyl-α-D-glucosamine ⇌ UDP-N-acetyl-α-D-mannosamine  (cytosol)
   Genes: UTI89_C4342

Shigella boydii serotype 6 O antigen biosynthesis
1. Undecaprenyl-phosphate alpha-N-acetylglucosaminyltransferase
   UDP-N-acetyl-α-D-glucosamine + di-trans,octa-cis-undecaprenyl phosphate → α-D-GlcNAc-PP-Und + UMP  (cytosol)
   Genes: UTI89_C4340

Escherichia coli serotype O:71/Salmonella enterica serotype O:28ac O antigen biosynthesis
1. Undecaprenyl-phosphate alpha-N-acetylglucosaminyltransferase
   UDP-N-acetyl-α-D-glucosamine + di-trans,octa-cis-undecaprenyl phosphate → α-D-GlcNAc-PP-Und + UMP  (cytosol)
   Genes: UTI89_C4340

Escherichia coli serotype O:52 O antigen biosynthesis
1. Undecaprenyl-phosphate alpha-N-acetylglucosaminyltransferase
   UDP-N-acetyl-α-D-glucosamine + di-trans,octa-cis-undecaprenyl phosphate → α-D-GlcNAc-PP-Und + UMP  (cytosol)
   Genes: UTI89_C4340

Escherichia coli serotype O:2 O antigen biosynthesis
1. Undecaprenyl-phosphate alpha-N-acetylglucosaminyltransferase
   UDP-N-acetyl-α-D-glucosamine + di-trans,octa-cis-undecaprenyl phosphate → α-D-GlcNAc-PP-Und + UMP  (cytosol)
   Genes: UTI89_C4340

Escherichia coli serotype O:104 O antigen biosynthesis
1. Undecaprenyl-phosphate alpha-N-acetylglucosaminyltransferase
   UDP-N-acetyl-α-D-glucosamine + di-trans,octa-cis-undecaprenyl phosphate → α-D-GlcNAc-PP-Und + UMP  (cytosol)
   Genes: UTI89_C4340

Escherichia coli serotype O:9 O antigen biosynthesis
1. Undecaprenyl-phosphate alpha-N-acetylglucosaminyltransferase
   UDP-N-acetyl-α-D-glucosamine + di-trans,octa-cis-undecaprenyl phosphate → α-D-GlcNAc-PP-Und + UMP  (cytosol)
   Genes: UTI89_C4340

Salmonella enterica serotype O:39 O antigen biosynthesis
1. Undecaprenyl-phosphate alpha-N-acetylglucosaminyltransferase
   UDP-N-acetyl-α-D-glucosamine + di-trans,octa-cis-undecaprenyl phosphate → α-D-GlcNAc-PP-Und + UMP  (cytosol)
   Genes: UTI89_C4340

Escherichia coli serotype O:85/Salmonella enterica serotype O:17 O antigen biosynthesis
1. Undecaprenyl-phosphate alpha-N-acetylglucosaminyltransferase
   UDP-N-acetyl-α-D-glucosamine + di-trans,octa-cis-undecaprenyl phosphate → α-D-GlcNAc-PP-Und + UMP  (cytosol)
   Genes: UTI89_C4340
2. UDP-N-acetylglucosamine 2-epimerase
   UDP-N-acetyl-α-D-glucosamine ⇌ UDP-N-acetyl-α-D-mannosamine  (cytosol)
   Genes: UTI89_C4342

pentose phosphate pathway (oxidative branch) I
1. Glucose-6-phosphate 1-dehydrogenase
   D-glucopyranose 6-phosphate + NADP+ → 6-phospho D-glucono-1,5-lactone + NADPH + H+  (cytosol)
   Genes: UTI89_C2055
2. 6-phosphogluconate dehydrogenase, decarboxylating
   D-gluconate 6-phosphate + NADP+ → D-ribulose 5-phosphate + CO2 + NADPH  (cytosol)
   Genes: UTI89_C2302

superpathway of glycolysis and the Entner-Doudoroff pathway
1. Glucose-6-phosphate 1-dehydrogenase
   D-glucopyranose 6-phosphate + NADP+ → 6-phospho D-glucono-1,5-lactone + NADPH + H+  (cytosol)
   Genes: UTI89_C2055

UDP-alpha-D-glucose biosynthesis I
1. UTP--glucose-1-phosphate uridylyltransferase
   α-D-glucopyranose 1-phosphate + H+ + UTP ⇌ UDP-α-D-glucose + diphosphate  (cytosol)
   Genes: (UTI89_C1432) or (UTI89_C2314)
2. Phosphoglucomutase
   α-D-glucopyranose 1-phosphate ⇌ D-glucopyranose 6-phosphate  (cytosol)
   Genes: UTI89_C0693

D-glucarate degradation II
1. Glucarate dehydratase
   D-glucarate → H2O + 5-dehydro-4-deoxy-D-glucarate  (cytosol)
   Genes: (UTI89_C3157) or (UTI89_C3158)

sucrose degradation III (sucrose invertase)
1. Glucokinase
   D-glucopyranose + ATP → D-glucopyranose 6-phosphate + ADP + H+  (cytosol)
   Genes: UTI89_C2720
2. Glucose-6-phosphate isomerase
   D-glucopyranose 6-phosphate ⇌ β-D-fructofuranose 6-phosphate  (cytosol)
   Genes: UTI89_C4593

trehalose degradation I (low osmolarity)
1. Trehalose-6-phosphate hydrolase
   α,α-trehalose 6-phosphate + H2O → D-glucopyranose 6-phosphate + D-glucopyranose  (cytosol)
   Genes: UTI89_C4843
2. Glucokinase
   D-glucopyranose + ATP → D-glucopyranose 6-phosphate + ADP + H+  (cytosol)
   Genes: UTI89_C2720

trehalose degradation V
1. Glucokinase
   D-glucopyranose + ATP → D-glucopyranose 6-phosphate + ADP + H+  (cytosol)
   Genes: UTI89_C2720
2. Phosphoglucomutase
   α-D-glucopyranose 1-phosphate ⇌ D-glucopyranose 6-phosphate  (cytosol)
   Genes: UTI89_C0693

trehalose degradation II (cytosolic)
1. Glucokinase
   D-glucopyranose + ATP → D-glucopyranose 6-phosphate + ADP + H+  (cytosol)
   Genes: UTI89_C2720
2. Probable cytoplasmic trehalase
   α,α-trehalose + H2O → β-D-glucopyranose + α-D-glucopyranose  (cytosol)
   Genes: (UTI89_C4051) or (UTI89_C1389)

GDP-glucose biosynthesis
1. Glucokinase
   D-glucopyranose + ATP → D-glucopyranose 6-phosphate + ADP + H+  (cytosol)
   Genes: UTI89_C2720
2. Phosphoglucomutase
   α-D-glucopyranose 1-phosphate ⇌ D-glucopyranose 6-phosphate  (cytosol)
   Genes: UTI89_C0693

D-gluconate degradation
1. Thermosensitive gluconokinase
   ATP + D-gluconate → H+ + D-gluconate 6-phosphate + ADP  (cytosol)
   Genes: (UTI89_C3945) or (UTI89_C4875)

sorbitol biosynthesis II
1. Thermosensitive gluconokinase
   ATP + D-gluconate → H+ + D-gluconate 6-phosphate + ADP  (cytosol)
   Genes: (UTI89_C3945) or (UTI89_C4875)

chitin derivatives degradation
1. Glucosamine-6-phosphate isomerase
   α-D-glucosamine 6-phosphate + H2O ⇌ β-D-fructofuranose 6-phosphate + ammonium  (cytosol)
   Genes: UTI89_C0672
2. N-acetylglucosamine-6-phosphate deacetylase
   N-acetyl-D-glucosamine 6-phosphate + H2O → D-glucosamine 6-phosphate + acetate  (cytosol)
   Genes: UTI89_C0671

N-acetylglucosamine degradation I
1. Glucosamine-6-phosphate isomerase
   α-D-glucosamine 6-phosphate + H2O ⇌ β-D-fructofuranose 6-phosphate + ammonium  (cytosol)
   Genes: UTI89_C0672
2. N-acetylglucosamine-6-phosphate deacetylase
   N-acetyl-D-glucosamine 6-phosphate + H2O → D-glucosamine 6-phosphate + acetate  (cytosol)
   Genes: UTI89_C0671

L-glutamate degradation X
1. Putative glutamate dehydrogenase
   NAD(P)+ + H2O + L-glutamate ⇌ NAD(P)H + 2-oxoglutarate + ammonium + H+  (cytosol)
   Genes: UTI89_C0015

L-glutamate biosynthesis II
1. Putative glutamate dehydrogenase
   NAD(P)+ + H2O + L-glutamate ⇌ NAD(P)H + 2-oxoglutarate + ammonium + H+  (cytosol)
   Genes: UTI89_C0015

L-glutamate degradation XI (reductive Stickland reaction)
1. Putative glutamate dehydrogenase
   L-glutamate + NAD+ + H2O ⇌ 2-oxoglutarate + ammonium + NADH + H+  (cytosol)
   Genes: UTI89_C0015
2. Acetate CoA-transferase
   butanoyl-CoA + acetate ⇌ butanoate + acetyl-CoA  (cytosol)
   Genes: (UTI89_C2503) or (UTI89_C4623) or (UTI89_C2504)

ethene biosynthesis IV (engineered)
1. Putative glutamate dehydrogenase
   L-glutamate + NAD+ + H2O ⇌ 2-oxoglutarate + ammonium + NADH + H+  (cytosol)
   Genes: UTI89_C0015

L-glutamate degradation I
1. Putative glutamate dehydrogenase
   L-glutamate + NAD+ + H2O ⇌ 2-oxoglutarate + ammonium + NADH + H+  (cytosol)
   Genes: UTI89_C0015

L-glutamine degradation II
1. Glutamate synthase [NADPH]
   H+ + L-glutamine + 2-oxoglutarate + NADPH → 2 L-glutamate + NADP+  (cytosol)
   Genes: (UTI89_C3649) or (UTI89_C3650)

L-asparagine biosynthesis III (tRNA-dependent)
1. CTP synthase
   L-glutamine + H2O → L-glutamate + ammonium  (cytosol)
   Genes: (UTI89_C3649) or (UTI89_C2825) or (UTI89_C1743) or (UTI89_C0037) or (UTI89_C3149) or (UTI89_C3650) or (UTI89_C0668) or (UTI89_C0036) or (UTI89_C2298) or (UTI89_C0516) or (UTI89_C2296)

L-glutamine degradation I
1. CTP synthase
   L-glutamine + H2O → L-glutamate + ammonium  (cytosol)
   Genes: (UTI89_C3649) or (UTI89_C2825) or (UTI89_C1743) or (UTI89_C0037) or (UTI89_C3149) or (UTI89_C3650) or (UTI89_C0668) or (UTI89_C0036) or (UTI89_C2298) or (UTI89_C0516) or (UTI89_C2296)

glutaminyl-tRNAgln biosynthesis via transamidation
1. CTP synthase
   L-glutamine + H2O → L-glutamate + ammonium  (cytosol)
   Genes: (UTI89_C3649) or (UTI89_C2825) or (UTI89_C1743) or (UTI89_C0037) or (UTI89_C3149) or (UTI89_C3650) or (UTI89_C0668) or (UTI89_C0036) or (UTI89_C2298) or (UTI89_C0516) or (UTI89_C2296)

L-glutamate biosynthesis I
1. CTP synthase
   L-glutamine + H2O → L-glutamate + ammonium  (cytosol)
   Genes: (UTI89_C3649) or (UTI89_C2825) or (UTI89_C1743) or (UTI89_C0037) or (UTI89_C3149) or (UTI89_C3650) or (UTI89_C0668) or (UTI89_C0036) or (UTI89_C2298) or (UTI89_C0516) or (UTI89_C2296)
2. NADP-specific glutamate dehydrogenase
   NADP+ + L-glutamate + H2O ⇌ H+ + ammonium + 2-oxoglutarate + NADPH  (cytosol)
   Genes: (UTI89_C3649) or (UTI89_C3650) or (UTI89_C1957) or (UTI89_C0015)

L-glutamine biosynthesis I
1. Glutamine synthetase
   ammonium + L-glutamate + ATP → H+ + L-glutamine + ADP + phosphate  (cytosol)
   Genes: UTI89_C4459

ammonia assimilation cycle I
1. Glutamine synthetase
   ammonium + L-glutamate + ATP → H+ + L-glutamine + ADP + phosphate  (cytosol)
   Genes: UTI89_C4459

ammonia assimilation cycle II
1. Glutamine synthetase
   ammonium + L-glutamate + ATP → H+ + L-glutamine + ADP + phosphate  (cytosol)
   Genes: UTI89_C4459

glutathione-peroxide redox reactions
1. Glutathione reductase
   glutathione disulfide + NADPH + H+ → 2 glutathione + NADP+  (cytosol)
   Genes: UTI89_C4019

glutathione biosynthesis
1. Glutamate--cysteine ligase
   L-glutamate + ATP + L-cysteine → γ-L-glutamyl-L-cysteine + ADP + phosphate + H+  (cytosol)
   Genes: UTI89_C3050
2. Glutathione synthetase
   ATP + glycine + γ-L-glutamyl-L-cysteine → glutathione + ADP + phosphate + H+  (cytosol)
   Genes: UTI89_C3336

homoglutathione biosynthesis
1. Glutamate--cysteine ligase
   L-glutamate + ATP + L-cysteine → γ-L-glutamyl-L-cysteine + ADP + phosphate + H+  (cytosol)
   Genes: UTI89_C3050

ergothioneine biosynthesis I (bacteria)
1. Glutamate--cysteine ligase
   L-glutamate + ATP + L-cysteine → γ-L-glutamyl-L-cysteine + ADP + phosphate + H+  (cytosol)
   Genes: UTI89_C3050

L-glutamate degradation IX (via 4-aminobutanoate)
1. Glutamate decarboxylase beta
   H+ + L-glutamate → CO2 + 4-aminobutanoate  (cytosol)
   Genes: (UTI89_C1707) or (UTI89_C4049)

L-glutamate biosynthesis III
1. NADP-specific glutamate dehydrogenase
   NADP+ + L-glutamate + H2O ⇌ H+ + ammonium + 2-oxoglutarate + NADPH  (cytosol)
   Genes: (UTI89_C3649) or (UTI89_C3650) or (UTI89_C1957) or (UTI89_C0015)

glycerol degradation II
1. Glycerol dehydrogenase
   glycerol + NAD+ ⇌ H+ + dihydroxyacetone + NADH  (cytosol)
   Genes: UTI89_C4536

glycerol degradation V
1. Glycerol dehydrogenase
   glycerol + NAD+ ⇌ H+ + dihydroxyacetone + NADH  (cytosol)
   Genes: UTI89_C4536

glycerol degradation I
1. Glycerol kinase
   glycerol + ATP ⇌ H+ + sn-glycerol 3-phosphate + ADP  (cytosol)
   Genes: UTI89_C4510
2. Aerobic glycerol-3-phosphate dehydrogenase
   an electron-transfer quinone + sn-glycerol 3-phosphate → an electron-transfer quinol + glycerone phosphate  (cytosol)
   Genes: (UTI89_C2522) or (UTI89_C2521) or (UTI89_C3926)

ethylene glycol degradation
1. Lactaldehyde reductase
   ethylene glycol + NAD+ ⇌ glycolaldehyde + NADH + H+  (cytosol)
   Genes: UTI89_C3170

glycolate and glyoxylate degradation II
1. Glycolate oxidase subunit glcD
   an oxidized unknown electron carrier + glycolate → a reduced unknown two electron carrier + glyoxylate  (cytosol)
   Genes: UTI89_C3394
2. Malate synthase G
   glyoxylate + acetyl-CoA + H2O → H+ + (S)-malate + CoA  (cytosol)
   Genes: (UTI89_C4573) or (UTI89_C3392)

glycolate and glyoxylate degradation III
1. Glycolate oxidase subunit glcD
   an oxidized unknown electron carrier + glycolate → a reduced unknown two electron carrier + glyoxylate  (cytosol)
   Genes: UTI89_C3394

glycerophosphodiester degradation
1. Glycerophosphoryl diester phosphodiesterase, periplasmic precursor
   a glycerophosphodiester + H2O → an alcohol + sn-glycerol 3-phosphate + H+  (cytosol)
   Genes: (UTI89_C2519) or (UTI89_C3956)
2. Aerobic glycerol-3-phosphate dehydrogenase
   an electron-transfer quinone + sn-glycerol 3-phosphate → an electron-transfer quinol + glycerone phosphate  (cytosol)
   Genes: (UTI89_C2522) or (UTI89_C2521) or (UTI89_C3926)

glycine biosynthesis I
1. Serine hydroxymethyltransferase
   L-serine + a tetrahydrofolate ⇌ a 5,10-methylenetetrahydrofolate + glycine + H2O  (cytosol)
   Genes: UTI89_C2870

glycine betaine degradation I
1. Serine hydroxymethyltransferase
   L-serine + a tetrahydrofolate ⇌ a 5,10-methylenetetrahydrofolate + glycine + H2O  (cytosol)
   Genes: UTI89_C2870
2. L-serine dehydratase 2
   L-serine → H2O + 2-aminoprop-2-enoate  (cytosol)
   Genes: (UTI89_C3168) or (UTI89_C2010) or (UTI89_C3547)

folate polyglutamylation
1. Serine hydroxymethyltransferase
   L-serine + a tetrahydrofolate ⇌ a 5,10-methylenetetrahydrofolate + glycine + H2O  (cytosol)
   Genes: UTI89_C2870

glycine betaine degradation II (mammalian)
1. Serine hydroxymethyltransferase
   L-serine + a tetrahydrofolate ⇌ a 5,10-methylenetetrahydrofolate + glycine + H2O  (cytosol)
   Genes: UTI89_C2870

methylglyoxal degradation I
1. Lactoylglutathione lyase
   (R)-S-lactoylglutathione ⇌ glutathione + methylglyoxal  (cytosol)
   Genes: UTI89_C1842
2. Probable hydroxyacylglutathione hydrolase
   (R)-S-lactoylglutathione + H2O → H+ + glutathione + (R)-lactate  (cytosol)
   Genes: UTI89_C0231

PWY-5386-1
1. Lactoylglutathione lyase
   (R)-S-lactoylglutathione ⇌ glutathione + methylglyoxal  (cytosol)
   Genes: UTI89_C1842
2. Probable hydroxyacylglutathione hydrolase
   (R)-S-lactoylglutathione + H2O → H+ + glutathione + (R)-lactate  (cytosol)
   Genes: UTI89_C0231

glutathionylspermidine biosynthesis
1. Glutathionylspermidine synthase
   spermidine + glutathione + ATP → H+ + glutathionylspermidine + ADP + phosphate  (cytosol)
   Genes: UTI89_C3410

6-hydroxymethyl-dihydropterin diphosphate biosynthesis IV (Plasmodium)
1. GTP cyclohydrolase I
   GTP + H2O → H+ + formate + 7,8-dihydroneopterin 3'-triphosphate  (cytosol)
   Genes: UTI89_C2427
2. 2-amino-4-hydroxy-6- hydroxymethyldihydropteridine pyrophosphokinase
   6-(hydroxymethyl)-7,8-dihydropterin + ATP → H+ + (7,8-dihydropterin-6-yl)methyl diphosphate + AMP  (cytosol)
   Genes: UTI89_C0156

tetrahydromonapterin biosynthesis
1. GTP cyclohydrolase I
   GTP + H2O → H+ + formate + 7,8-dihydroneopterin 3'-triphosphate  (cytosol)
   Genes: UTI89_C2427
2. D-erythro-7,8-dihydroneopterin triphosphate epimerase
   7,8-dihydroneopterin 3'-triphosphate ⇌ 7,8-dihydromonapterin triphosphate  (cytosol)
   Genes: UTI89_C2587

preQ0 biosynthesis
1. GTP cyclohydrolase I
   GTP + H2O → H+ + formate + 7,8-dihydroneopterin 3'-triphosphate  (cytosol)
   Genes: UTI89_C2427

toxoflavin biosynthesis
1. GTP cyclohydrolase II
   3 H2O + GTP → 2 H+ + diphosphate + 2,5-diamino-6-(5-phospho-D-ribosylamino)pyrimidin-4(3H)-one + formate  (cytosol)
   Genes: UTI89_C1548

L-arginine degradation X (arginine monooxygenase pathway)
1. Putative amidase
   4-guanidinobutyramide + H2O → ammonium + 4-guanidinobutanoate  (cytosol)
   Genes: (UTI89_C2212) or (UTI89_C0629)

guanosine nucleotides degradation II
1. Guanine deaminase
   H+ + H2O + guanine → ammonium + xanthine  (cytosol)
   Genes: UTI89_C3268
2. Xanthine dehydrogenase
   xanthine + H2O + NAD+ ⇌ urate + NADH + H+  (cytosol)
   Genes: (UTI89_C3253) or (UTI89_C3251) or (UTI89_C3252)

guanine and guanosine salvage III
1. Inosine-guanosine kinase
   guanosine + ATP → H+ + GMP + ADP  (cytosol)
   Genes: UTI89_C0505

guanine and guanosine salvage II
1. Hypoxanthine phosphoribosyltransferase
   guanine + 5-phospho-α-D-ribose 1-diphosphate → GMP + diphosphate  (cytosol)
   Genes: (UTI89_C0278) or (UTI89_C0138)

guanine and guanosine salvage
1. Purine nucleoside phosphorylase
   guanosine + phosphate ⇌ guanine + α-D-ribose-1-phosphate  (cytosol)
   Genes: UTI89_C5155
2. Hypoxanthine phosphoribosyltransferase
   guanine + 5-phospho-α-D-ribose 1-diphosphate → GMP + diphosphate  (cytosol)
   Genes: (UTI89_C0278) or (UTI89_C0138)

6-hydroxymethyl-dihydropterin diphosphate biosynthesis II (Methanocaldococcus)
1. Dihydroneopterin aldolase
   D-erythro-7,8-dihydroneopterin → 6-(hydroxymethyl)-7,8-dihydropterin + glycolaldehyde  (cytosol)
   Genes: UTI89_C3494
2. 2-amino-4-hydroxy-6- hydroxymethyldihydropteridine pyrophosphokinase
   6-(hydroxymethyl)-7,8-dihydropterin + ATP → H+ + (7,8-dihydropterin-6-yl)methyl diphosphate + AMP  (cytosol)
   Genes: UTI89_C0156

tetrahydromethanopterin biosynthesis
1. Dihydroneopterin aldolase
   D-erythro-7,8-dihydroneopterin → 6-(hydroxymethyl)-7,8-dihydropterin + glycolaldehyde  (cytosol)
   Genes: UTI89_C3494
2. 2-amino-4-hydroxy-6- hydroxymethyldihydropteridine pyrophosphokinase
   6-[1-hydroxyethyl]-7-methyl-7,8-dihydropterin + ATP → [1-(2-amino-7-methyl-4-oxo-7,8-dihydro-3H-pteridin-6-yl)]ethyl diphosphate + AMP + H+  (cytosol)
   Genes: UTI89_C0156

6-hydroxymethyl-dihydropterin diphosphate biosynthesis V (Pyrococcus)
1. 2-amino-4-hydroxy-6- hydroxymethyldihydropteridine pyrophosphokinase
   6-(hydroxymethyl)-7,8-dihydropterin + ATP → H+ + (7,8-dihydropterin-6-yl)methyl diphosphate + AMP  (cytosol)
   Genes: UTI89_C0156

heme a biosynthesis
1. heme o biosynthesis
   protoheme + (2E,6E)-farnesyl diphosphate + H2O → ferroheme o + diphosphate  (cytosol)
   Genes: UTI89_C0451

3,8-divinyl-chlorophyllide a biosynthesis II (anaerobic)
1. Uroporphyrinogen decarboxylase
   uroporphyrinogen-III + 4 H+ → coproporphyrinogen III + 4 CO2  (cytosol)
   Genes: UTI89_C3822
2. Putative oxygen independent coproporphyrinogen III oxidase
   2 S-adenosyl-L-methionine + coproporphyrinogen III → protoporphyrinogen IX + 2 CO2 + 2 L-methionine + 2 5'-deoxyadenosine  (cytosol)
   Genes: (UTI89_C4034) or (UTI89_C4456)

acyl carrier protein activation
1. 4'-phosphopantetheinyl transferase acpT
   all apo-acyl carrier proteins + CoA → adenosine 3',5'-bisphosphate + all holo-acyl carrier proteins + H+  (cytosol)
   Genes: (UTI89_C2884) or (UTI89_C3991)

S-adenosyl-L-methionine cycle II
1. 5-methyltetrahydropteroyltriglutamate-- homocysteine methyltransferase
   5-methyltetrahydropteroyl tri-L-glutamate + L-homocysteine → tetrahydropteroyl tri-L-glutamate + L-methionine  (cytosol)
   Genes: UTI89_C4393
2. S-adenosylmethionine synthetase
   ATP + H2O + L-methionine → S-adenosyl-L-methionine + phosphate + diphosphate  (cytosol)
   Genes: UTI89_C3331

L-methionine biosynthesis III
1. 5-methyltetrahydropteroyltriglutamate-- homocysteine methyltransferase
   5-methyltetrahydropteroyl tri-L-glutamate + L-homocysteine → tetrahydropteroyl tri-L-glutamate + L-methionine  (cytosol)
   Genes: UTI89_C4393
2. 5-methyltetrahydrofolate--homocysteine methyltransferase
   L-homocysteine + a 5-methyltetrahydrofolate → L-methionine + a tetrahydrofolate  (cytosol)
   Genes: UTI89_C4577

L-methionine salvage from L-homocysteine
1. 5-methyltetrahydrofolate--homocysteine methyltransferase
   L-homocysteine + a 5-methyltetrahydrofolate → L-methionine + a tetrahydrofolate  (cytosol)
   Genes: UTI89_C4577

L-threonine biosynthesis
1. Homoserine kinase
   L-homoserine + ATP → H+ + O-phospho-L-homoserine + ADP  (cytosol)
   Genes: UTI89_C0003
2. Threonine synthase
   O-phospho-L-homoserine + H2O → phosphate + L-threonine  (cytosol)
   Genes: UTI89_C0004

L-glutamate degradation VII (to butanoate)
1. Hydrogenase-2
   H2 + 2 an oxidized ferredoxin [iron-sulfur] cluster ⇌ 2 a reduced ferredoxin [iron-sulfur] cluster + 2 H+  (cytosol)
   Genes: (UTI89_C3416) or (UTI89_C1041) or (UTI89_C3419) or (UTI89_C1040)

hydrogen production III
1. Hydrogenase-2
   H2 + 2 an oxidized ferredoxin [iron-sulfur] cluster ⇌ 2 a reduced ferredoxin [iron-sulfur] cluster + 2 H+  (cytosol)
   Genes: (UTI89_C3416) or (UTI89_C1041) or (UTI89_C3419) or (UTI89_C1040)

hydrogen production VI
1. Hydrogenase-2
   H2 + 2 an oxidized ferredoxin [iron-sulfur] cluster ⇌ 2 a reduced ferredoxin [iron-sulfur] cluster + 2 H+  (cytosol)
   Genes: (UTI89_C3416) or (UTI89_C1041) or (UTI89_C3419) or (UTI89_C1040)

hydrogen production VIII
1. Hydrogenase-2
   H2 + 2 an oxidized ferredoxin [iron-sulfur] cluster ⇌ 2 a reduced ferredoxin [iron-sulfur] cluster + 2 H+  (cytosol)
   Genes: (UTI89_C3416) or (UTI89_C1041) or (UTI89_C3419) or (UTI89_C1040)

mono-trans, poly-cis decaprenyl phosphate biosynthesis
1. Isopentenyl-diphosphate delta-isomerase
   isopentenyl diphosphate ⇌ prenyl diphosphate  (cytosol)
   Genes: UTI89_C3274

salicylate biosynthesis I
1. Menaquinone-specific isochorismate synthase
   chorismate ⇌ isochorismate  (cytosol)
   Genes: (UTI89_C0595) or (UTI89_C2549)

CMP-8-amino-3,8-dideoxy-D-manno-octulosonate biosynthesis
1. 2-dehydro-3-deoxyphosphooctonate aldolase
   D-arabinofuranose 5-phosphate + phosphoenolpyruvate + H2O → 3-deoxy-D-manno-octulosonate 8-phosphate + phosphate  (cytosol)
   Genes: UTI89_C1409

Kdo transfer to lipid IVA II
1. 3-deoxy-D-manno-octulosonic-acid transferase
   CMP-3-deoxy-β-D-manno-octulosonate + lipid IVA (E. coli) → α-Kdo-(2→6)-lipid IVA (E. coli) + CMP + H+  (cytosol)
   Genes: UTI89_C4176

Kdo transfer to lipid IVA I
1. 3-deoxy-D-manno-octulosonic-acid transferase
   CMP-3-deoxy-β-D-manno-octulosonate + lipid IVA (E. coli) → α-Kdo-(2→6)-lipid IVA (E. coli) + CMP + H+  (cytosol)
   Genes: UTI89_C4176

Entner-Doudoroff shunt
1. Phosphogluconate dehydratase
   D-gluconate 6-phosphate → H2O + 2-dehydro-3-deoxy-D-gluconate 6-phosphate  (cytosol)
   Genes: UTI89_C2054
2. KHG/KDPG aldolase
   2-dehydro-3-deoxy-D-gluconate 6-phosphate → pyruvate + D-glyceraldehyde 3-phosphate  (cytosol)
   Genes: UTI89_C2053

D-glucosaminate degradation
1. KHG/KDPG aldolase
   2-dehydro-3-deoxy-D-gluconate 6-phosphate → pyruvate + D-glyceraldehyde 3-phosphate  (cytosol)
   Genes: UTI89_C2053
2. Nitrogen regulatory IIA protein
   an [HPr protein]-Nπ-phospho-L-histidine [cytosol] + 2-amino-2-deoxy-D-gluconate [extracellular] → 2-amino-2-deoxy-D-gluconate 6-phosphate [cytosol] + an [HPr]-L-histidine [cytosol]
   Genes: (UTI89_C4540) or (UTI89_C4206) or (UTI89_C2761) or (UTI89_C0142) or (UTI89_C2719) or (UTI89_C4794) or (UTI89_C4544) or (UTI89_C2718) or (UTI89_C4795) or (UTI89_C3640)

2-deoxy-D-glucose 6-phosphate degradation
1. 2-deoxy-D-gluconate 3-dehydrogenase
   2-deoxy-D-gluconate + NAD+ → 3-dehydro-2-deoxy-D-gluconate + NADH + H+  (cytosol)
   Genes: UTI89_C3245

lactose degradation II
1. Evolved beta-galactosidase alpha-subunit
   3'-ketolactose + H2O → 3-keto-β-D-galactose + D-glucopyranose  (cytosol)
   Genes: (UTI89_C3516) or (UTI89_C0371)

UDP-N-acetyl-D-galactosamine biosynthesis III
1. Glucose-6-phosphate isomerase
   D-glucopyranose 6-phosphate ⇌ β-D-fructofuranose 6-phosphate  (cytosol)
   Genes: UTI89_C4593
2. Glucosamine--fructose-6-phosphate aminotransferase (isomerizing)
   β-D-fructofuranose 6-phosphate + L-glutamine ⇌ D-glucosamine 6-phosphate + L-glutamate  (cytosol)
   Genes: UTI89_C4281

UDP-N-acetyl-D-glucosamine biosynthesis I
1. Glucose-6-phosphate isomerase
   D-glucopyranose 6-phosphate ⇌ β-D-fructofuranose 6-phosphate  (cytosol)
   Genes: UTI89_C4593
2. Glucosamine--fructose-6-phosphate aminotransferase (isomerizing)
   β-D-fructofuranose 6-phosphate + L-glutamine ⇌ D-glucosamine 6-phosphate + L-glutamate  (cytosol)
   Genes: UTI89_C4281

CMP-legionaminate biosynthesis I
1. Glucosamine--fructose-6-phosphate aminotransferase (isomerizing)
   β-D-fructofuranose 6-phosphate + L-glutamine ⇌ D-glucosamine 6-phosphate + L-glutamate  (cytosol)
   Genes: UTI89_C4281

methylglyoxal degradation V
1. Aldehyde dehydrogenase A
   (S)-lactaldehyde + H2O + NAD+ → (S)-lactate + NADH + 2 H+  (cytosol)
   Genes: (UTI89_C4129) or (UTI89_C1637)
2. L-lactate dehydrogenase
   (S)-lactate + 2 an oxidized c-type cytochrome → pyruvate + 2 a reduced c-type cytochrome + 2 H+  (cytosol)
   Genes: UTI89_C4146

pyruvate fermentation to propanoate II (acrylate pathway)
1. Putative propionate CoA-transferase
   propanoyl-CoA + (R)-lactate ⇌ propanoate + (R)-lactoyl-CoA  (cytosol)
   Genes: UTI89_C4623
2. Putative propionate CoA-transferase
   acetyl-CoA + propanoate ⇌ acetate + propanoyl-CoA  (cytosol)
   Genes: UTI89_C4623

L-rhamnose degradation II
1. Aldehyde dehydrogenase A
   (S)-lactaldehyde + H2O + NAD+ → (S)-lactate + NADH + 2 H+  (cytosol)
   Genes: (UTI89_C4129) or (UTI89_C1637)

L-lactaldehyde degradation (aerobic)
1. Aldehyde dehydrogenase A
   (S)-lactaldehyde + H2O + NAD+ → (S)-lactate + NADH + 2 H+  (cytosol)
   Genes: (UTI89_C4129) or (UTI89_C1637)

L-lactaldehyde degradation (anaerobic)
1. Lactaldehyde reductase
   (S)-propane-1,2-diol + NAD+ ⇌ (S)-lactaldehyde + NADH + H+  (cytosol)
   Genes: UTI89_C3170

(Kdo)2-lipid A biosynthesis I
1. Lipid A biosynthesis lauroyl acyltransferase
   a dodecanoyl-[acp] + α-Kdo-(2->4)-α-Kdo-(2->6)-lipid IVA (E. coli) → α-Kdo-(2->4)-α-Kdo-(2->6)-(lauroyl)-lipid IVA (E. coli) + a soluble [acyl-carrier protein]  (cytosol)
   Genes: UTI89_C1178
2. Lipid A biosynthesis (KDO)2-(lauroyl)-lipid IVA acyltransferase
   a myristoyl-[acp] + α-Kdo-(2->4)-α-Kdo-(2->6)-(lauroyl)-lipid IVA (E. coli) → α-D-Kdo-(2→4)-α-D-Kdo-(2→6)-lipid A (E. coli) + a soluble [acyl-carrier protein]  (cytosol)
   Genes: UTI89_C2059

N-end rule pathway I (prokaryotic)
1. Leucyl/phenylalanyl-tRNA--protein transferase
   an L-leucyl-[tRNALeu] + an N-terminal L-lysyl-[protein] → a [protein] N-terminal L-leucyl-L-lysine + H+ + a tRNALeu  (cytosol)
   Genes: UTI89_C0900
2. Leucyl/phenylalanyl-tRNA--protein transferase
   an L-leucyl-[tRNALeu] + an N-terminal arginyl-[protein] → a [protein] N-terminal L-leucyl-L-arginine + a tRNALeu + H+  (cytosol)
   Genes: UTI89_C0900

L-ascorbate degradation I (bacterial, anaerobic)
1. Putative hexulose-6-phosphate isomerase
   L-xylulose 5-phosphate → L-ribulose 5-phosphate  (cytosol)
   Genes: (UTI89_C4126) or (UTI89_C4797)
2. L-ribulose-5-phosphate 4-epimerase
   L-ribulose 5-phosphate ⇌ D-xylulose 5-phosphate  (cytosol)
   Genes: UTI89_C0066

PWY0-1601
1. Lysine decarboxylase, constitutive
   L-lysine + H+ → cadaverine + CO2  (cytosol)
   Genes: (UTI89_C4728) or (UTI89_C0201)

L-lysine degradation I
1. Lysine decarboxylase, constitutive
   L-lysine + H+ → cadaverine + CO2  (cytosol)
   Genes: (UTI89_C4728) or (UTI89_C0201)

desferrioxamine E biosynthesis
1. Lysine decarboxylase, constitutive
   L-lysine + H+ → cadaverine + CO2  (cytosol)
   Genes: (UTI89_C4728) or (UTI89_C0201)

bisucaberin biosynthesis
1. Lysine decarboxylase, constitutive
   L-lysine + H+ → cadaverine + CO2  (cytosol)
   Genes: (UTI89_C4728) or (UTI89_C0201)

L-lysine degradation X
1. Lysine decarboxylase, constitutive
   L-lysine + H+ → cadaverine + CO2  (cytosol)
   Genes: (UTI89_C4728) or (UTI89_C0201)

desferrioxamine B biosynthesis
1. Lysine decarboxylase, constitutive
   L-lysine + H+ → cadaverine + CO2  (cytosol)
   Genes: (UTI89_C4728) or (UTI89_C0201)

aminopropylcadaverine biosynthesis
1. Lysine decarboxylase, constitutive
   L-lysine + H+ → cadaverine + CO2  (cytosol)
   Genes: (UTI89_C4728) or (UTI89_C0201)

lupanine biosynthesis
1. Lysine decarboxylase, constitutive
   L-lysine + H+ → cadaverine + CO2  (cytosol)
   Genes: (UTI89_C4728) or (UTI89_C0201)

mupirocin biosynthesis
1. Malonyl CoA-acyl carrier protein transacylase
   malonyl-CoA + a soluble [acyl-carrier protein] → CoA + a malonyl-[acp]  (cytosol)
   Genes: UTI89_C1217

fatty acid biosynthesis (plant mitochondria)
1. Malonyl CoA-acyl carrier protein transacylase
   malonyl-CoA + a soluble [acyl-carrier protein] → CoA + a malonyl-[acp]  (cytosol)
   Genes: UTI89_C1217

fatty acid biosynthesis initiation I
1. Acetyl-coenzyme A carboxylase carboxyl transferase subunit beta
   acetyl-CoA + a [carboxyl-carrier protein dimer]-N6-carboxybiotinyl-L-lysine → malonyl-CoA + a [biotin carboxyl-carrier-protein dimer]-N6-biotinyl-L-lysine  (cytosol)
   Genes: (UTI89_C3689) or (UTI89_C2601) or (UTI89_C0200)
2. Malonyl CoA-acyl carrier protein transacylase
   malonyl-CoA + a soluble [acyl-carrier protein] → CoA + a malonyl-[acp]  (cytosol)
   Genes: UTI89_C1217

D-xylose degradation IV
1. Malate synthase G
   glyoxylate + acetyl-CoA + H2O → H+ + (S)-malate + CoA  (cytosol)
   Genes: (UTI89_C4573) or (UTI89_C3392)

crotonyl-CoA/ethylmalonyl-CoA/hydroxybutyryl-CoA cycle (engineered)
1. Malate synthase G
   glyoxylate + acetyl-CoA + H2O → H+ + (S)-malate + CoA  (cytosol)
   Genes: (UTI89_C4573) or (UTI89_C3392)

L-arabinose degradation IV
1. Malate synthase G
   glyoxylate + acetyl-CoA + H2O → H+ + (S)-malate + CoA  (cytosol)
   Genes: (UTI89_C4573) or (UTI89_C3392)

mannitol cycle
1. Mannitol-1-phosphate 5-dehydrogenase
   D-mannitol 1-phosphate + NAD+ ⇌ H+ + β-D-fructofuranose 6-phosphate + NADH  (cytosol)
   Genes: UTI89_C4138

mannitol degradation I
1. Mannitol-1-phosphate 5-dehydrogenase
   D-mannitol 1-phosphate + NAD+ ⇌ H+ + β-D-fructofuranose 6-phosphate + NADH  (cytosol)
   Genes: UTI89_C4138

beta-1,4-D-mannosyl-N-acetyl-D-glucosamine degradation
1. Phosphomannomutase
   α-D-mannose 1-phosphate ⇌ D-mannopyranose 6-phosphate  (cytosol)
   Genes: UTI89_C2321
2. Mannose-6-phosphate isomerase
   D-mannopyranose 6-phosphate ⇌ β-D-fructofuranose 6-phosphate  (cytosol)
   Genes: UTI89_C1801

D-mannose degradation I
1. Nitrogen regulatory IIA protein
   an [HPr protein]-Nπ-phospho-L-histidine [cytosol] + D-Mannose [extracellular] → D-mannopyranose 6-phosphate [cytosol] + an [HPr]-L-histidine [cytosol]
   Genes: (UTI89_C4540) or (UTI89_C4206) or (UTI89_C2761) or (UTI89_C0142) or (UTI89_C2719) or (UTI89_C4794) or (UTI89_C4544) or (UTI89_C2718) or (UTI89_C4795) or (UTI89_C3640)
2. Mannose-6-phosphate isomerase
   D-mannopyranose 6-phosphate ⇌ β-D-fructofuranose 6-phosphate  (cytosol)
   Genes: UTI89_C1801

beta-(1,4)-mannan degradation
1. Phosphomannomutase
   α-D-mannose 1-phosphate ⇌ D-mannopyranose 6-phosphate  (cytosol)
   Genes: UTI89_C2321
2. Mannose-6-phosphate isomerase
   D-mannopyranose 6-phosphate ⇌ β-D-fructofuranose 6-phosphate  (cytosol)
   Genes: UTI89_C1801

1,5-anhydrofructose degradation
1. Mannose-6-phosphate isomerase
   D-mannopyranose 6-phosphate ⇌ β-D-fructofuranose 6-phosphate  (cytosol)
   Genes: UTI89_C1801
2. Glucose-6-phosphate isomerase
   D-glucopyranose 6-phosphate ⇌ β-D-fructofuranose 6-phosphate  (cytosol)
   Genes: UTI89_C4593

mannitol degradation II
1. Mannose-6-phosphate isomerase
   D-mannopyranose 6-phosphate ⇌ β-D-fructofuranose 6-phosphate  (cytosol)
   Genes: UTI89_C1801

PWY3O-1743
1. Mannose-6-phosphate isomerase
   D-mannopyranose 6-phosphate ⇌ β-D-fructofuranose 6-phosphate  (cytosol)
   Genes: UTI89_C1801

mannitol biosynthesis
1. Mannose-6-phosphate isomerase
   D-mannopyranose 6-phosphate ⇌ β-D-fructofuranose 6-phosphate  (cytosol)
   Genes: UTI89_C1801

L-cysteine degradation III
1. 3-mercaptopyruvate sulfurtransferase
   2-oxo-3-sulfanylpropanoate + a reduced thioredoxin → pyruvate + hydrogen sulfide + an oxidized thioredoxin  (cytosol)
   Genes: UTI89_C2843

S-methyl-5'-thioadenosine degradation IV
1. MTA/SAH nucleosidase
   S-methyl-5'-thioadenosine + H2O → 5-(methylsulfanyl)-D-ribose + adenine  (cytosol)
   Genes: UTI89_C0175

S-methyl-5'-thioadenosine degradation I
1. MTA/SAH nucleosidase
   S-methyl-5'-thioadenosine + H2O → 5-(methylsulfanyl)-D-ribose + adenine  (cytosol)
   Genes: UTI89_C0175

myo-inositol biosynthesis
1. Inositol-1-monophosphatase
   H2O + 1D-myo-inositol 3-monophosphate → myo-inositol + phosphate  (cytosol)
   Genes: UTI89_C2855

peptidoglycan biosynthesis I (meso-diaminopimelate containing)
1. UDP-N-acetylmuramoyl-L-alanyl-D-glutamyl-meso-2,6-diaminopimelyl-D-alanyl-D-alanine:undecaprenyl-phosphate transferase
   UDP-N-acetyl-α-D-muramoyl-L-alanyl-γ-D-glutamyl-meso-2,6-diaminopimeloyl-D-alanyl-D-alanine + di-trans,octa-cis-undecaprenyl phosphate → undecaprenyldiphospho-N-acetylmuramoyl-L-alanyl-γ-D-glutamyl-meso-2,6-diaminopimeloyl-D-alanyl-D-alanine + UMP  (cytosol)
   Genes: UTI89_C0096
2. UDP-N-acetyl-D-glucosamine:N-acetylmuramoyl-L-alanyl-D-glutamyl-meso-2,6-diaminopimelyl-D-alanyl-D-alanine-diphosphoundecaprenol 4-β-N-acetylglucosaminlytransferase
   undecaprenyldiphospho-N-acetylmuramoyl-L-alanyl-γ-D-glutamyl-meso-2,6-diaminopimeloyl-D-alanyl-D-alanine + UDP-N-acetyl-α-D-glucosamine ⇌ H+ + ditrans,octacis-undecaprenyldiphospho-[(N-acetyl-β-D-glucosaminyl)-(1,4)-]-N-acetyl-α-D-muramoyl-L-alanyl-γ-D-glutamyl-meso-2,6-diaminopimeloyl-D-alanyl-D-alanine + UDP  (cytosol)
   Genes: UTI89_C0099